One subsystem of AGORA2 Plesiomonas shigelloides 302 73, a genome-scale metabolic model of Plesiomonas shigelloides 302 73, version 2.01: 4 reactions and 3 genes.
Reactions are grouped by the subsystem they have in other AGORA2 strains.

1. GTP Cyclohydrolase I, EC 3.5.4.16
   GTP + H2O => 7,8-dihydroneopterin 3-triphosphate(4-) + Formate + H+  (cytoplasm)
   Genes: 1315976.3.81_1.peg

2. Tetrahydrobiopterin-4A-Carbinolamine Dehydratase
   4a-hydroxytetrahydrobiopterin => 6,7-dihydrobiopterin + H2O  (cytoplasm)
   Genes: g.31988.CDS.730

3. 6, 7-Dihydropteridine Reductase, EC 1.5.1.34
   6,7-dihydrobiopterin + H+ + NADH => NAD+ + 5,6,7,8-tetrahydrobiopterin  (cytoplasm)
   Genes: g.31988.CDS.720

4. NADPH:6, 7-Dihydropteridine Oxidoreductase Ec:1.5.1.34
   6,7-dihydrobiopterin + H+ + NADPH => NADP+ + 5,6,7,8-tetrahydrobiopterin  (cytoplasm)
   Genes: g.31988.CDS.720

Genes: g.31988.CDS.720, 1315976.3.81_1.peg, g.31988.CDS.730

Subsystem: Tetrahydrobiopterin metabolism